Tyrosine, Tryptophan, and Phenylalanine Metabolism in an organism or community that the file does not name
Subsystem of bg11-EX_photon_e478.046-treatment_4h_36Context_Model (extrevaro/e-merlin), a genome-scale metabolic model of an organism or community that the file does not name. It holds 19 reactions and 21 genes.
The model file names no subsystems; reactions are grouped by the subsystem or pathway that their identifiers have in BiGG, VMH, KEGG or MetaCyc, so a group may be only a fragment of its pathway.

1. Amidase, EC 3.5.1.4
   H2O + Indole 3 acetamide C10H10N2O -> Ammonium + Indole 3 acetate C10H8NO2  (cytosol)
   Genes: SGL_RS15160

2. Amidase, EC 3.5.1.11, 3.5.1.4
   H2O + 2 Phenylacetamide C8H9NO -> Ammonium + Phenylacetic acid  (cytosol)
   Genes: SGL_RS15160

3. 3-deoxy-D-arabino-heptulosonate 7-phosphate synthetase, EC 2.5.1.54
   H2O + D-Erythrose 4-phosphate + Phosphoenolpyruvate -> Phosphate + 2-Dehydro-3-deoxy-D-arabino-heptonate 7-phosphate  (cytosol)
   Genes: SGL_RS03435

4. 3-dehydroquinate synthase, EC 4.2.3.4
   2-Dehydro-3-deoxy-D-arabino-heptonate 7-phosphate -> Phosphate + 3-Dehydroquinate  (cytosol)
   Genes: SGL_RS09600

5. 3-dehydroquinate dehydratase, irreversible, EC 4.2.1.10
   3-Dehydroquinate -> H2O + 3-Dehydroshikimate  (cytosol)
   Genes: SGL_RS06095

6. Shikimate dehydrogenase, EC 1.1.1.25, 1.1.1.282
   H+ + Nicotinamide adenine dinucleotide phosphate - reduced + 3-Dehydroshikimate -> Nicotinamide adenine dinucleotide phosphate + Shikimate  (cytosol)
   Genes: SGL_RS17415

7. Shikimate kinase, EC 2.7.1.71
   ATP C10H12N5O13P3 + Shikimate -> ADP C10H12N5O10P2 + H+ + Shikimate 5-phosphate  (cytosol)
   Genes: SGL_RS03075

8. 3-phosphoshikimate 1-carboxyvinyltransferase, EC 2.5.1.19
   Phosphoenolpyruvate + Shikimate 5-phosphate -> Phosphate + 5-O-(1-Carboxyvinyl)-3-phosphoshikimate  (cytosol)
   Genes: SGL_RS11755

9. Chorismate synthase, EC 4.2.3.5
   5-O-(1-Carboxyvinyl)-3-phosphoshikimate -> Phosphate + Chorismate  (cytosol)
   Genes: SGL_RS06190

10. Chorismate mutase, EC 5.4.99.5
   Chorismate -> Prephenate  (cytosol)
   Genes: SGL_RS15675

11. Prephenate dehydrogenase, EC 1.3.1.12
   Nicotinamide adenine dinucleotide + Prephenate -> Nicotinamide adenine dinucleotide - reduced + 3-(4-Hydroxyphenyl)pyruvate + CO2  (cytosol)
   Genes: SGL_RS09070

12. Tyrosine transaminase, EC 2.6.1.1, 2.6.1.5, 2.6.1.57
   2-Oxoglutarate + L-Tyrosine <-> 3-(4-Hydroxyphenyl)pyruvate + L-Glutamate  (cytosol)
   Genes: SGL_RS08515 or SGL_RS13785 or SGL_RS16530

13. Phenylalanine transaminase, EC 2.6.1.1, 2.6.1.5, 2.6.1.57
   2-Oxoglutarate + L-Phenylalanine <-> L-Glutamate + Phenylpyruvate  (cytosol)
   Genes: SGL_RS08515 or SGL_RS13785 or SGL_RS16530

14. Prephenate dehydratase, EC 4.2.1.51, 4.2.1.91
   H+ + Prephenate -> H2O + CO2 + Phenylpyruvate  (cytosol)
   Genes: SGL_RS03135

15. Anthranilate synthase, EC 4.1.3.27
   L-Glutamine + Chorismate -> H+ + L-Glutamate + Pyruvate + Anthranilate  (cytosol)
   Genes: SGL_RS02440 and SGL_RS13880

16. Anthranilate phosphoribosyltransferase, EC 2.4.2.18
   5-Phospho-alpha-D-ribose 1-diphosphate + Anthranilate -> Diphosphate + N-(5-Phospho-D-ribosyl)anthranilate  (cytosol)
   Genes: SGL_RS07485

17. Phosphoribosylanthranilate isomerase (irreversible), EC 5.3.1.24
   N-(5-Phospho-D-ribosyl)anthranilate -> 1-(2-Carboxyphenylamino)-1-deoxy-D-ribulose 5-phosphate  (cytosol)
   Genes: SGL_RS12060

18. Indole-3-glycerol-phosphate synthase, EC 4.1.1.48
   H+ + 1-(2-Carboxyphenylamino)-1-deoxy-D-ribulose 5-phosphate -> H2O + CO2 + C'-(3-Indolyl)-glycerol 3-phosphate  (cytosol)
   Genes: SGL_RS16890

19. Tryptophan synthase (indoleglycerol phosphate), EC 4.2.1.20
   C'-(3-Indolyl)-glycerol 3-phosphate + L-Serine -> H2O + Glyceraldehyde 3-phosphate + L-Tryptophan  (cytosol)
   Genes: SGL_RS03395 and SGL_RS16740

Genes: SGL_RS15675, SGL_RS06190, SGL_RS15160, SGL_RS07485, SGL_RS02440, SGL_RS13880, SGL_RS03435, SGL_RS16890, SGL_RS09600, SGL_RS06095, SGL_RS17415, SGL_RS03075, SGL_RS03395, SGL_RS16740, SGL_RS09070, SGL_RS03135, SGL_RS12060, SGL_RS11755, SGL_RS08515, SGL_RS13785, SGL_RS16530